Path2Models BMID000000140741: Aminobenzoate degradation
Organism: Dehalococcoides sp. (strain CBDB1)
1 reaction and 1 gene.
The model assigns no subsystems; reactions are grouped by the KEGG pathway of their KEGG reaction, so a group may be only a fragment of its pathway. Arrows are two-way because the pipeline did not curate directions.

1. Benzoyl phosphate phosphohydrolase, EC 3.6.1.7
   H2O + Benzoyl phosphate <=> 2 H(+) + benzoate + phosphate  (intracellular)
   Genes: cbdb_A998
   KEGG R01421